Pathway: Two-component system - Sphingomonas sp. AAP5
KEGG pathway saap02020
Organism: Sphingomonas sp. AAP5 (Prokaryotes > Bacteria > Alphaproteobacteria > Sphingomonas)
Derived from the reference map by orthology, which does not show that the pathway is active here.
Class: Environmental Information Processing > Signal transduction

Interactions and regulation (reference wiring, genes placed by orthology)
* Key: -> activation, -| inhibition, => induced expression, =| repressed expression, --- binding, -+- dissociation, ..> indirect effect, -/- lost interaction, ... state change.
* Orthophosphate is linked to E2E30_08100 [phoR] (relation type not given)
* E2E30_08100 [phoR] -> phoB (phosphorylation)
* Potassium cation -> E2E30_18445 [kdpD]
* E2E30_18445 [kdpD] -> E2E30_18135 [kdpE]/E2E30_18440 [kdpE] (phosphorylation)
* E2E30_18135 [kdpE]/E2E30_18440 [kdpE] => kdpA; kdpB; kdpC
* E2E30_12610 [glnD] -> E2E30_02790 [glnB]
* E2E30_02790 [glnB] -> E2E30_06130 [glnL]
* E2E30_06130 [glnL] -> ntrC (phosphorylation)
* ntrC => glnA
* Nitrogen is linked to E2E30_06130 [glnL] and E2E30_06140 [ntrY] (relation type not given)
* E2E30_06140 [ntrY] -> E2E30_06145 [ntrX] (phosphorylation)
* Succinate/(S)-Malate/L-Aspartate is linked to E2E30_14375 [dctB] (relation type not given)
* E2E30_14375 [dctB] -> E2E30_14370 [dctD] (phosphorylation)
* E2E30_14370 [dctD] => E2E30_14380 [dctA]
* E2E30_05935 [chvG] -> E2E30_05940 [chvI] (phosphorylation)
* the complex of E2E30_03850 [cheA] + E2E30_05585 [mcp] + E2E30_03855 [cheW] -> E2E30_03860 [cheY]; E2E30_03865 [cheB]/E2E30_14265 [cheBR] (phosphorylation)
* E2E30_03865 [cheB]/E2E30_14265 [cheBR] -| E2E30_05585 [mcp] (demethylation)
* E2E30_03870 [cheR]/E2E30_14265 [cheBR] -> E2E30_05585 [mcp] (methylation)
* E2E30_17905 [divK] -| E2E30_07070 [cckA] (indirect effect)
* E2E30_07070 [cckA] -> E2E30_03845 [chpT] (phosphorylation)
* E2E30_03845 [chpT] -| E2E30_12275 [cpdR] (phosphorylation)
* E2E30_03845 [chpT] -> E2E30_10305 [ctrA] (phosphorylation)
* Oxygen is linked to E2E30_06850 [fixL]/E2E30_08150 [fixL] (relation type not given)
* E2E30_06850 [fixL]/E2E30_08150 [fixL] -> E2E30_02260 [fixJ]/E2E30_06600 [fixJ]/E2E30_17870 [fixJ] (phosphorylation)
* E2E30_06705 [regB] -> E2E30_06710 [regA] (phosphorylation)
* E2E30_06710 [regA] => E2E30_16295 [pufM] group (E2E30_16295 [pufM], E2E30_16290 [pufL], E2E30_16285 [pufA], E2E30_16280 [pufB]); puhA; E2E30_00655 [CYC]/E2E30_02505 [CYC]/E2E30_16415 [CYC]; petA; E2E30_10925 [CYTB]; E2E30_10920 [CYC1]; E2E30_06370 [cydA]/E2E30_18980 [cydA]; cydB; cydX
* E2E30_17455 [flgM] -| E2E30_17475 [fliA]

Genes
* E2E30_08100: ATPase [K07636; EC 2.7.13.3]
* phoB (E2E30_08130): (GenBank) phosphate regulon transcriptional regulatory protein PhoB [K07657]
* E2E30_16525: alkaline phosphatase [K01113; EC 3.1.3.1]
* E2E30_08105: phosphate ABC transporter substrate-binding protein [K02040]
* E2E30_12190: phosphatase PAP2 family protein [K09474; EC 3.1.3.2]
* E2E30_02915: Do family serine endopeptidase [K04771; EC 3.4.21.107]
* E2E30_09380: TolC family protein [K07796]
* E2E30_20425: TolC family protein [K07796]
* E2E30_09395: copper-binding protein [K07810]
* E2E30_20440: copper-binding protein [K07810]
* E2E30_09385: efflux RND transporter periplasmic adaptor subunit [K07798]
* E2E30_20430: efflux RND transporter periplasmic adaptor subunit [K07798]
* E2E30_09390: efflux RND transporter permease subunit [K07787]
* E2E30_20435: efflux RND transporter permease subunit [K07787]
* E2E30_14630: flagellin FliC [K02406]
* E2E30_17475: sigma-70 family RNA polymerase sigma factor [K02405]
* motA (E2E30_17380): (GenBank) flagellar motor stator protein MotA [K02556]
* E2E30_17440: biopolymer transporter ExbB [K02556]
* E2E30_18445: sensor histidine kinase KdpD [K07646; EC 2.7.13.3]
* E2E30_18135: response regulator transcription factor [K07667]
* E2E30_18440: response regulator [K07667]
* kdpA (E2E30_18460): (GenBank) potassium-transporting ATPase subunit KdpA [K01546]
* kdpB (E2E30_18455): (GenBank) K(+)-transporting ATPase subunit B [K01547; EC 7.2.2.6]
* kdpC (E2E30_18450): (GenBank) potassium-transporting ATPase subunit KdpC [K01548]
* E2E30_01625: heme A synthase [K02259; EC 1.17.99.9]
* E2E30_02860: glycoside hydrolase family 68 protein [K00692; EC 2.4.1.10]
* dnaA (E2E30_00005): (GenBank) chromosomal replication initiator protein DnaA [K02313]
* E2E30_05935: HAMP domain-containing protein [K14980; EC 2.7.13.3]
* E2E30_05940: response regulator transcription factor [K14981]
* E2E30_10280: D-alanyl-D-alanine carboxypeptidase family protein [K07260; EC 3.4.17.14]
* E2E30_02350: CoA ester lyase [K01644; EC 4.1.3.34]
* E2E30_18145: CoA ester lyase [K01644; EC 4.1.3.34]
* E2E30_00180: molecular chaperone [K07346]
* E2E30_00175: fimbrial biogenesis outer membrane usher protein [K07347]
* E2E30_09100: Flp family type IVb pilin [K02651]
* E2E30_09105: Flp family type IVb pilin [K02651]
* cpaB (E2E30_10790): (GenBank) Flp pilus assembly protein CpaB [K02279]
* E2E30_10795: type II and III secretion system protein family protein [K02280]
* E2E30_10805: pilus assembly protein CpaE [K02282]
* E2E30_00835: CpaF family protein [K02283; EC 7.4.2.8]
* E2E30_10810: pilus assembly protein TadB [K12510]
* E2E30_10815: type II secretion system F family protein [K12511]
* E2E30_12610: [protein-PII] uridylyltransferase [K00990; EC 2.7.7.59]
* E2E30_02790: P-II family nitrogen regulator [K04751]
* E2E30_06130: PAS domain-containing protein [K07708; EC 2.7.13.3]
* ntrC (E2E30_06135): (GenBank) nitrogen regulation protein NR(I) [K07712]
* glnA (E2E30_02785): (GenBank) type I glutamate--ammonia ligase [K01915; EC 6.3.1.2]
* E2E30_06140: HAMP domain-containing protein [K13598; EC 2.7.13.3]
* E2E30_06145: sigma-54-dependent Fis family transcriptional regulator [K13599]
* E2E30_00815: acetyl-CoA C-acetyltransferase [K00626; EC 2.3.1.9]
* E2E30_07935: acetyl-CoA C-acyltransferase [K00626; EC 2.3.1.9]
* E2E30_14375: sensor histidine kinase [K10125; EC 2.7.13.3]
* E2E30_14370: sigma-54-dependent Fis family transcriptional regulator [K10126]
* E2E30_14380: dicarboxylate/amino acid:cation symporter [K11103]
* rpoN (E2E30_18030): (GenBank) RNA polymerase factor sigma-54 [K03092]
* E2E30_03870: protein-glutamate O-methyltransferase CheR [K00575; EC 2.1.1.80]
* E2E30_14265: response regulator [K13924; EC 2.1.1.80, 3.1.1.61]
* E2E30_05585: methyl-accepting chemotaxis protein [K03406]
* E2E30_03855: chemotaxis protein CheW [K03408]
* E2E30_03850: chemotaxis protein CheA [K03407; EC 2.7.13.3]
* E2E30_03860: response regulator [K03413]
* E2E30_03865: response regulator [K03412; EC 3.1.1.61, 3.5.1.44]
* E2E30_17905: response regulator [K11443]
* E2E30_07070: response regulator [K13587; EC 2.7.13.3]
* E2E30_03845: histidine phosphotransferase [K13588]
* E2E30_10305: response regulator transcription factor [K13584]
* E2E30_12275: response regulator [K13589]
* E2E30_06850: PAS domain S-box protein [K14986; EC 2.7.13.3]
* E2E30_08150: hypothetical protein [K14986; EC 2.7.13.3]
* E2E30_02260: response regulator transcription factor [K14987]
* E2E30_06600: response regulator transcription factor [K14987]
* E2E30_17870: response regulator [K14987]
* E2E30_14635: AAA family ATPase [K10943]
* E2E30_06705: HAMP domain-containing histidine kinase [K15011; EC 2.7.13.3]
* E2E30_06710: response regulator transcription factor [K15012]
* E2E30_16295: photosynthetic reaction center subunit M [K08929]
* E2E30_16290: photosynthetic reaction center subunit L [K08928]
* E2E30_16285: light-harvesting protein [K08926]
* E2E30_16280: light-harvesting protein [K08927]
* puhA (E2E30_16340): (GenBank) photosynthetic reaction center subunit H [K13991]
* petA (E2E30_10930): (GenBank) ubiquinol-cytochrome c reductase iron-sulfur subunit [K00411; EC 7.1.1.8]
* E2E30_10925: cytochrome b [K00412]
* E2E30_10920: cytochrome c1 [K00413]
* E2E30_00655: cytochrome c family protein [K08738]
* E2E30_02505: c-type cytochrome [K08738]
* E2E30_16415: cytochrome c family protein [K08738]
* E2E30_06370: cytochrome bd-I ubiquinol oxidase subunit CydA [K00425; EC 7.1.1.7]
* E2E30_18980: cytochrome ubiquinol oxidase subunit I [K00425; EC 7.1.1.7]
* cydB (E2E30_06375): (GenBank) cytochrome d ubiquinol oxidase subunit II [K00426; EC 7.1.1.7]
* cydB (E2E30_18975): (GenBank) cytochrome d ubiquinol oxidase subunit II [K00426; EC 7.1.1.7]
* cydX (E2E30_06380): (GenBank) cytochrome bd-I oxidase subunit CydX [K00424; EC 7.1.1.7]
* E2E30_06925: TolC family protein [K12340]
* E2E30_09080: hypothetical protein [K12340]
* E2E30_03765: polysaccharide export protein [K01991]
* E2E30_14565: polysaccharide export protein [K01991]
* E2E30_18565: UDP-N-acetylglucosamine 2-epimerase (non-hydrolyzing) [K01791; EC 5.1.3.14]
* wecC (E2E30_18560): (GenBank) UDP-N-acetyl-D-mannosamine dehydrogenase [K02472; EC 1.1.1.336]
* E2E30_02315: DUF4880 domain-containing protein [K07165]
* E2E30_13165: iron dicitrate transport regulator FecR [K07165]
* E2E30_03205: Hpt domain-containing protein [K20976]
* E2E30_17455: flagellar biosynthesis anti-sigma factor FlgM [K02398]
* E2E30_02665: acetyl-CoA C-acyltransferase [K00632; EC 2.3.1.16]
* E2E30_12045: acetyl-CoA C-acyltransferase [K00632; EC 2.3.1.16]
* E2E30_17975: acetyl-CoA C-acyltransferase [K00632; EC 2.3.1.16]
